# Cardiolipin Biosynthesis CL(8:0/13:0/16:0/17:0) (SMP0227600)

Organism: Homo sapiens
Category: Metabolite Pathway / Metabolic

## Summary
Cardiolipin (CL) is an important component of the inner mitochondrial membrane where it constitutes about 20% of the total lipid composition. It is essential for the optimal function of numerous enzymes that are involved in mitochondrial energy metabolism (Wikipedia). Cardiolipin biosynthesis occurs mainly in the mitochondria, but there also exists an alternative synthesis route for CDP-diacylglycerol that takes place in the endoplasmic reticulum. This second route may supplement this pathway. All membrane-localized enzymes are coloured dark green in the image. First, dihydroxyacetone phosphate (or glycerone phosphate) from glycolysis is used by the cytosolic enzyme glycerol-3-phosphate dehydrogenase [NAD(+)] to synthesize sn-glycerol 3-phosphate. Second, the mitochondrial outer membrane enzyme glycerol-3-phosphate acyltransferase esterifies an acyl-group to the sn-1 position of sn-glycerol 3-phosphate to form 1-acyl-sn-glycerol 3-phosphate (lysophosphatidic acid or LPA). Third, the enzyme 1-acyl-sn-glycerol-3-phosphate acyltransferase converts LPA into phosphatidic acid (PA or 1,2-diacyl-sn-glycerol 3-phosphate) by esterifying an acyl-group to the sn-2 position of the glycerol backbone. PA is then transferred to the inner mitochondrial membrane to continue cardiolipin synthesis. Fourth, magnesium-dependent phosphatidate cytidylyltransferase catalyzes the conversion of PA into CDP-diacylglycerol. Fifth, CDP-diacylglycerol--glycerol-3-phosphate 3-phosphatidyltransferase synthesizes phosphatidylglycerophosphate (PGP). Sixth, phosphatidylglycerophosphatase and protein-tyrosine phosphatase dephosphorylates PGP to form phosphatidylglycerol (PG). Last, cardiolipin synthase catalyzes the synthesis of cardiolipin by transferring a phosphatidyl group from a second CDP-diacylglycerol to PG. It requires a divalent metal cation cofactor.

## Proteins
Glycerol-3-phosphate dehydrogenase [NAD(+)], cytoplasmic (GPD1, P21695); 1-Acyl-sn-glycerol-3-phosphate acyltransferase epsilon (AGPAT5, Q9NUQ2); Phosphatidate cytidylyltransferase 2 (CDS2, O95674); CDP-diacylglycerol--glycerol-3-phosphate 3-phosphatidyltransferase, mitochondrial (PGS1, Q32NB8); Phosphatidylglycerophosphatase and protein-tyrosine phosphatase 1 (PTPMT1, Q8WUK0); Cardiolipin synthase (CRLS1, Q9UJA2); Glycerol-3-phosphate acyltransferase

## Genes in the diagram
GPAM

## Metabolites
Coenzyme A; Cytidine monophosphate; Cytidine triphosphate; Dihydroxyacetone phosphate; Glycerol 3-phosphate; Hydrogen Ion; LysoPA(8:0/0:0); NAD; NADH; Octanoyl-CoA; PA(8:0/13:0); PG(16:0/16:0); Phosphate; Pyrophosphate; Tridecanoyl-CoA; Water

## Reactions among these elements
1. Dihydroxyacetone phosphate + NADH => Glycerol 3-phosphate + NAD; catalysed by Glycerol-3-phosphate dehydrogenase [NAD(+)], cytoplasmic (GPD1)
2. Octanoyl-CoA + Glycerol 3-phosphate => Coenzyme A + LysoPA(8:0/0:0); catalysed by Glycerol-3-phosphate acyltransferase (GPAM)
3. LysoPA(8:0/0:0) + Tridecanoyl-CoA => Coenzyme A + PA(8:0/13:0); catalysed by 1-Acyl-sn-glycerol-3-phosphate acyltransferase epsilon

## References
PMID 16678169, PMID 21173190, PMID 22409430, PMID 16460752, PMID 24549054, PMID 7772607, PMID 14702039, PMID 17974005